Porphyrin and chlorophyll metabolism in Lentilactobacillus kisonensis F0435
Subsystem of Lactobacillus kisonensis F0435 (Tjmoutinho/Lactobacillus), a genome-scale metabolic model of Lentilactobacillus kisonensis F0435. It holds 28 reactions and 18 genes.
The model file names no subsystems; reactions are grouped by the subsystem or pathway that their identifiers have in BiGG, VMH, KEGG or MetaCyc, so a group may be only a fragment of its pathway.

reaction | equation | compartment | EC | gene rule | PMID
5-aminolevulinate hydro-lyase (adding 5-aminolevulinate and cyclizing; porphobilinogen-forming) | 2 5-Aminolevulinate → 2 H2O + H+ + Porphobilinogen | cytosol | 4.2.1.24 | 797516_._3_._peg_._2685 | -
porphobilinogen:(4-[2-carboxyethyl]-3-[carboxymethyl]pyrrol-2-yl)methyltransferase (hydrolysing) | H2O + 4 Porphobilinogen → 4 NH3 + Hydroxymethylbilane | cytosol | 2.5.1.61, 4.3.1.8 | 797516_._3_._peg_._2686 | -
Hydroxymethylbilane hydro-lyase(cyclizing) | Hydroxymethylbilane ⇌ H2O + UroporphyrinogenIII | cytosol | 4.2.1.75 | 797516_._3_._peg_._2697 | -
L-threonine-O-3-phosphate carboxy-lyase | H+ + L-Threonine phosphate → CO2 + (R)-1-Aminopropan-2-yl phosphate | cytosol | 4.1.1.81 | 797516_._3_._peg_._2710 | -
adenosylcobyric acid:(R)-1-aminopropan-2-yl phosphate ligase | ATP + (R)-1-Aminopropan-2-yl phosphate + Adenosylcobyric acid ⇌ ADP + Phosphate + H+ + Adenosyl cobinamide phosphate | cytosol | 6.3.1.10 | 797516_._3_._peg_._2707 | -
Adenosyl cobinamide kinase | ATP + Adenosyl cobinamide ⇌ ADP + H+ + Adenosyl cobinamide phosphate | cytosol | 2.7.1.156 | 797516_._3_._peg_._2682 or 797516_._3_._peg_._1848 | -
Adenosyl cobinamide phosphate guanyltransferase | GTP + Adenosyl cobinamide phosphate ⇌ PPi + H+ + Adenosylcobinamide-GDP | cytosol | 2.7.7.62 | 797516_._3_._peg_._2682 | -
Adenosylcobalamin 5'-phosphate synthase | alpha-Ribazole + Adenosylcobinamide-GDP ⇌ H+ + GMP + Calomide | cytosol | 2.7.8.26 | 797516_._3_._peg_._2027 | -
rxn04413 | GTP + Adenosyl cobinamide ⇌ GDP + H+ + Adenosyl cobinamide phosphate | cytosol | 2.7.1.156 | 797516_._3_._peg_._2682 or 797516_._3_._peg_._1848 | -
adenosylcobyric acid synthase (glutamine-hydrolysing) | 4 H2O + 4 ATP + 4 L-Glutamine + Adenosyl cobyrinate diamide ⇌ 4 ADP + 4 Phosphate + 4 L-Glutamate + 4 H+ + Adenosylcobyric acid | cytosol | 6.3.5.10 | 797516_._3_._peg_._2690 | -
L-Glutamate:tRNA(Glu) ligase (AMP-forming) | ATP + L-Glutamate + tRNA-Glu → PPi + AMP + H+ + L-Glutamyl-tRNA-Glu | cytosol | 6.1.1.17, 6.1.1.24 | 797516_._3_._peg_._2804 | -
L-glutamate-semialdehyde: NADP+ oxidoreductase(L-glutamyl-tRNA(Glu)-forming) | NADPH + H+ + L-Glutamyl-tRNA-Glu ⇌ NADP + L-Glutamate1-semialdehyde + tRNA-Glu | cytosol | 1.2.1.70 | 797516_._3_._peg_._2688 | -
cobyrinate:L-glutamine amido-ligase (ADP-forming) | 2 H2O + 2 ATP + 2 L-Glutamine + Cobyrinate ⇌ 2 ADP + 2 Phosphate + 2 L-Glutamate + 2 H+ + Cob(II)yrinate diamide | cytosol | 6.3.5.11 | 797516_._3_._peg_._2927 | -
adenosylcobinamide amidohydrolase | 1-Aminopropan-2-ol + Adenosylcobyric acid ⇌ H2O + Adenosyl cobinamide | cytosol | 3.5.1.90 | 797516_._3_._peg_._2262 | -
adenosylcobyric acid:(R)-1-aminopropan-2-ol ligase (ADP-forming) | ATP + 1-Aminopropan-2-ol + Adenosylcobyric acid ⇌ ADP + Phosphate + H+ + Adenosyl cobinamide | cytosol | 6.3.1.10 | 797516_._3_._peg_._2707 | -
precorrin-8X methylmutase | 2 H+ + Cobalt-precorrin 8 ⇌ Cobyrinate | cytosol | 5.4.1.2, 5.4.99.60 | 797516_._3_._peg_._29 | -
Nicotinate-nucleotide:dimethylbenzimidazole phospho-D-ribosyltransferase | Nicotinate ribonucleotide + Dimethylbenzimidazole ⇌ H+ + Niacin + alpha-Ribazole 5'-phosphate | cytosol | 2.4.2.21 | 797516_._3_._peg_._1799 or 797516_._3_._peg_._1964 | -
alpha-ribazole 5-phosphate phosphatase | H2O + alpha-Ribazole 5'-phosphate → Phosphate + alpha-Ribazole | cytosol | 3.1.3.73 | - | -
Precorrin 8X 11,12-methylmutase | 3 H+ + Precorrin 8 ⇌ Hydrogenobyrinate | cytosol | 5.4.1.2, 5.4.99.61 | 797516_._3_._peg_._29 | -
S-Adenosyl-L-methionine:uroporphyrin-III C-methyltransferase | NAD + Precorrin 2 → NADH + 2 H+ + Sirohydrochlorin | cytosol | 1.3.1.76 | - | -
sirohydrochlorin cobalt-lyase | Co2+ + Sirohydrochlorin ⇌ 2 H+ + Cobalt-precorrin 2 | cytosol | 4.99.1.3 | 797516_._3_._peg_._2696 | -
S-Adenosyl-L-methionine:uroporphyrin-III C-methyltransferase | Sirohydrochlorin + Fe2+ → 2 H+ + Siroheme | cytosol | 4.99.1.4 | - | -
Protoporphyrinogen-IX:oxygen oxidoreductase | 6 H2O + 2 Protoporphyrin → 3 O2 + 2 ProtoporphyrinogenIX | cytosol | 1.3.3.4 | - | -
Coproporphyrinogen:oxygen oxidoreductase(decarboxylating) | 2 H2O + 2 CO2 + ProtoporphyrinogenIX → O2 + 2 H+ + CoproporphyrinogenIII | cytosol | 1.3.3.3 | - | -
Uroporphyrinogen-III carboxy-lyase | 4 CO2 + CoproporphyrinogenIII → 4 H+ + UroporphyrinogenIII | cytosol | 4.1.1.37 | - | -
ATP:cobinamide Cobeta-adenosyltransferase | ATP + H+ + Cobinamide → Triphosphate + Adenosyl cobinamide | cytosol | 2.5.1.17 | - | -
Fe(II):oxygen oxidoreductase | 2 H2O + 4 fe3 → O2 + 4 H+ + 4 Fe2+ | cytosol | 1.16.3.1 | - | -
protoheme ferro-lyase (protoporphyrin-forming) | Protoporphyrin + Fe2+ ⇌ Heme + 2 H+ | cytosol | 4.99.1.1 | 797516_._3_._peg_._1324 | -